Cardiolipin Biosynthesis CL(10:0/10:0/17:0/20:0) (SMP0175482)

Organism: Homo sapiens
Category: Metabolic

Description
Cardiolipin (CL) is an important component of the inner mitochondrial membrane where it constitutes about 20% of the total lipid composition. It is essential for the optimal function of numerous enzymes that are involved in mitochondrial energy metabolism (Wikipedia). Cardiolipin biosynthesis occurs mainly in the mitochondria, but there also exists an alternative synthesis route for CDP-diacylglycerol that takes place in the endoplasmic reticulum. This second route may supplement this pathway. All membrane-localized enzymes are coloured dark green in the image. First, dihydroxyacetone phosphate (or glycerone phosphate) from glycolysis is used by the cytosolic enzyme glycerol-3-phosphate dehydrogenase [NAD(+)] to synthesize sn-glycerol 3-phosphate. Second, the mitochondrial outer membrane enzyme glycerol-3-phosphate acyltransferase esterifies an acyl-group to the sn-1 position of sn-glycerol 3-phosphate to form 1-acyl-sn-glycerol 3-phosphate (lysophosphatidic acid or LPA). Third, the enzyme 1-acyl-sn-glycerol-3-phosphate acyltransferase converts LPA into phosphatidic acid (PA or 1,2-diacyl-sn-glycerol 3-phosphate) by esterifying an acyl-group to the sn-2 position of the glycerol backbone. PA is then transferred to the inner mitochondrial membrane to continue cardiolipin synthesis. Fourth, magnesium-dependent phosphatidate cytidylyltransferase catalyzes the conversion of PA into CDP-diacylglycerol. Fifth, CDP-diacylglycerol--glycerol-3-phosphate 3-phosphatidyltransferase synthesizes phosphatidylglycerophosphate (PGP). Sixth, phosphatidylglycerophosphatase and protein-tyrosine phosphatase dephosphorylates PGP to form phosphatidylglycerol (PG). Last, cardiolipin synthase catalyzes the synthesis of cardiolipin by transferring a phosphatidyl group from a second CDP-diacylglycerol to PG. It requires a divalent metal cation cofactor.

References
PMID 16678169, PMID 21173190, PMID 22409430, PMID 18238778, PMID 16460752, PMID 24549054, PMID 7772607, PMID 14702039, PMID 17974005